One subsystem of MGYG000316747.gff (ParkinsonLab/ChickenGIT_modeling), a genome-scale metabolic model of an organism or community that the file does not name: 40 reactions and 15 genes.

reaction | equation | compartment | EC | gene rule | PMID
ATP:pyruvate 2-O-phosphotransferase | H+ + ADP + Phosphoenolpyruvate => Pyruvate + ATP | cytosol | 2.7.1.40 | MGYG000316747_13_26275_27684 | -
(S)-Lactate:NAD+ oxidoreductase | NAD + L-Lactate <=> Pyruvate + H+ + NADH | cytosol | 1.1.1.27 | MGYG000316747_1_109266_110162 | -
GTP:pyruvate 2-O-phosphotransferase | H+ + Phosphoenolpyruvate + GDP => Pyruvate + GTP | cytosol | 2.7.1.40 | MGYG000316747_13_26275_27684 | -
CTP:pyruvate 2-O-phosphotransferase | H+ + Phosphoenolpyruvate + CDP => Pyruvate + CTP | cytosol | 2.7.1.40 | MGYG000316747_13_26275_27684 | -
UTP:pyruvate 2-O-phosphotransferase | H+ + UDP + Phosphoenolpyruvate => Pyruvate + UTP | cytosol | 2.7.1.40 | MGYG000316747_13_26275_27684 | -
ITP:pyruvate 2-O-phosphotransferase | H+ + Phosphoenolpyruvate + IDP => Pyruvate + ITP | cytosol | 2.7.1.40 | MGYG000316747_13_26275_27684 | -
Ethanol:NAD+ oxidoreductase | NAD + Ethanol <=> H+ + NADH + Acetaldehyde | cytosol | 1.1.1.1 | MGYG000316747_2_103519_106179 | -
acetaldehyde:NAD+ oxidoreductase (CoA-acetylating) | NAD + CoA + Acetaldehyde <=> H+ + Acetyl-CoA + NADH | cytosol | 1.2.1.10 | MGYG000316747_2_103579_106170 | -
acetyl-CoA:phosphate acetyltransferase | Phosphate + Acetyl-CoA <=> CoA + Acetylphosphate | cytosol | 2.3.1.8 | MGYG000316747_1_21942_22928 | -
D-glucose-6-phosphate aldose-ketose-isomerase | D-glucose-6-phosphate <=> D-fructose-6-phosphate | cytosol | 5.3.1.9 | MGYG000316747_38_10068_11405 | -
beta-D-Glucose 6-phosphate ketol-isomerase | beta-D-Glucose 6-phosphate <=> D-fructose-6-phosphate | cytosol | 5.3.1.9 | MGYG000316747_38_10068_11405 | -
Glycerol:NAD+ oxidoreductase | NAD + Glycerol <=> H+ + NADH + D-Glyceraldehyde | cytosol | 1.1.1.1 | MGYG000316747_28_17714_16878 or MGYG000316747_2_103519_106179 or MGYG000316747_3_54326_53493 | -
dATP:pyruvate 2-O-phosphotransferase | H+ + Phosphoenolpyruvate + dADP => Pyruvate + dATP | cytosol | 2.7.1.40 | MGYG000316747_13_26275_27684 | -
butanal:NAD+ oxidoreductase (CoA-acylating) | NAD + CoA + Butanal <=> H+ + NADH + Butyryl-CoA | cytosol | 1.2.1.57 | MGYG000316747_2_103579_106161 | -
2-Phospho-D-glycerate 2,3-phosphomutase | 2-Phospho-D-glycerate <=> 3-Phosphoglycerate | cytosol | 5.4.2.12 | MGYG000316747_15_5548_7095 | -
ATP:3-phospho-D-glycerate 1-phosphotransferase | ATP + 3-Phosphoglycerate <=> ADP + 1,3-Bisphospho-D-glycerate | cytosol | 2.7.2.3 | MGYG000316747_15_3188_4504 | -
D-Glyceraldehyde-3-phosphate:NAD+ oxidoreductase(phosphorylating) | Phosphate + NAD + Glyceraldehyde3-phosphate <=> H+ + NADH + 1,3-Bisphospho-D-glycerate | cytosol | 1.2.1.12 | MGYG000316747_37_4685_3678 | -
D-Ribulose-5-phosphate 3-epimerase | D-Ribulose5-phosphate <=> D-Xylulose5-phosphate | cytosol | 5.1.3.1 | MGYG000316747_31_17559_18191 | -
D-Xylulose 5-phosphate D-glyceraldehyde-3-phosphate-lyase (adding phosphate; acetyl-phosphate-forming) | Phosphate + D-Xylulose5-phosphate => H2O + Acetylphosphate + Glyceraldehyde3-phosphate | cytosol | 4.1.2.9 | MGYG000316747_14_27162_24811 | -
dGTP:pyruvate 2-O-phosphotransferase | H+ + Phosphoenolpyruvate + dGDP => Pyruvate + dGTP | cytosol | 2.7.1.40 | MGYG000316747_13_26275_27684 | -
Retinol:NAD+ oxidoreductase | NAD + Retinol <=> H+ + NADH + Retinal | cytosol | 1.1.1.1 | MGYG000316747_2_103519_106179 | -
NTP:pyruvate O2-phosphotransferase | H+ + Phosphoenolpyruvate + NDP => Pyruvate + NTP | cytosol | 2.7.1.40 | MGYG000316747_13_26275_27684 | -
Propane-1,3-diol:NAD+ 1-oxidoreductase | H+ + NADH + Propanal <=> NAD + Optal | cytosol | 1.1.1.1 | MGYG000316747_2_103519_106179 or MGYG000316747_6_27272_26133 | -
Phenylethylalcohol:NAD+ oxidoreductase | NAD + 2-phenylethanol <=> H+ + NADH + alpha-Tolualdehyde | cytosol | 1.1.1.1 | MGYG000316747_2_103519_106179 | -
alpha-D-Glucose 6-phosphate ketol-isomerase | D-glucose-6-phosphate <=> beta-D-Glucose 6-phosphate | cytosol | 5.3.1.9 | MGYG000316747_38_10068_11405 | -
3-Mercaptolactate:NAD+ oxidoreductase | NAD + 3-Mercaptolactate <=> H+ + NADH + Mercaptopyruvate | cytosol | 1.1.1.27 | MGYG000316747_1_109266_110162 | -
4-Hydroxyphenylethanol:NAD+ oxidoreductase | NAD + Tyrosol <=> H+ + NADH + 4-Hydroxyphenylacetaldehyde | cytosol | 1.1.1.1 | MGYG000316747_2_103519_106179 | -
rxn03282 | NAD + 5beta-Cholestane-3alpha,7alpha,26-triol <=> H+ + NADH + 3alpha,7alpha-Dihydroxy-5beta-cholestan-26-al | cytosol | 1.1.1.1 | MGYG000316747_2_103519_106179 | -
3,4-Dihydroxyphenylethyleneglycol:NAD+ oxidoreductase | NAD + 3,4-Dihydroxyphenylethyleneglycol <=> H+ + NADH + 3,4-Dihydroxymandelaldehyde | cytosol | 1.1.1.1 | MGYG000316747_2_103519_106179 | -
3-Methylbutanol:NAD(P) oxidoreductase | NAD + Isoamyl alcohol <=> H+ + NADH + 3-Methylbutanal | cytosol | 1.1.1.1 | MGYG000316747_2_103519_106179 | -
1-hydroxymethylnaphthalene:NAD+ oxidoreductase | NAD + 1-Naphthalenemethanol <=> H+ + NADH + 1-Naphthaldehyde | cytosol | 1.1.1.1 | MGYG000316747_2_103519_106179 | -
(2-naphthyl)methanol:NAD+ oxidoreductase | NAD + (2-Naphthyl)methanol <=> H+ + NADH + 2-Naphthaldehyde | cytosol | 1.1.1.1 | MGYG000316747_2_103519_106179 | -
Trichloroethanol:NAD+ oxidoreductase | H+ + NADH + Chloral hydrate => H2O + NAD + Trichloroethanol | cytosol | 1.1.1.1 | MGYG000316747_2_103519_106179 | -
alcophosphamide:NAD+ oxidoreductase | H+ + NADH + Aldophosphamide <=> NAD + Alcophosphamide | cytosol | 1.1.1.1 | MGYG000316747_2_103519_106179 | -
2-phenyl-1,3-propanediol monocarbamate:NAD+ oxidoreductase | NAD + 2-Phenyl-1,3-propanediol monocarbamate <=> H+ + NADH + 3-Carbamoyl-2-phenylpropionaldehyde | cytosol | 1.1.1.1 | MGYG000316747_2_103519_106179 | -
4-hydroxy-5-phenyltetrahydro-1,3-oxazin-2-one:NAD+ oxidoreductase | NAD + 4-Hydroxy-5-phenyltetrahydro-1,3-oxazin-2-one <=> H+ + NADH + 5-Phenyl-1,3-oxazinane-2,4-dione | cytosol | 1.1.1.1 | MGYG000316747_2_103519_106179 | -
trans-3-Chloro-2-propene-1-ol:NAD+ oxidoreductase | NAD + trans-3-Chloro-2-propene-1-ol <=> H+ + NADH + 3-Chloroallyl aldehyde | cytosol | 1.1.1.1 | MGYG000316747_2_103519_106179 | -
cis-3-Chloro-2-propene-1-ol:NAD+ oxidoreductase | NAD + cis-3-Chloro-2-propene-1-ol <=> H+ + NADH + cis-3-Chloroallyl aldehyde | cytosol | 1.1.1.1 | MGYG000316747_2_103519_106179 | -
alpha-D-Glucose 6-phosphate ketol-isomerase | 6-O-phosphonato-alpha-D-glucopyranose <=> 6-O-phosphonato-beta-D-fructofuranose | cytosol | 5.3.1.9 | MGYG000316747_38_10068_11405 | -
Ribulose Phosphate 3 Epimerase | L-ribulose-5-phosphate <=> L-Xylulose 5-phosphate | cytosol | 5.1.3.1 | MGYG000316747_31_17559_18191 | -

Genes: MGYG000316747_13_26275_27684, MGYG000316747_2_103579_106170, MGYG000316747_1_21942_22928, MGYG000316747_1_109266_110162, MGYG000316747_2_103519_106179, MGYG000316747_38_10068_11405, MGYG000316747_28_17714_16878, MGYG000316747_3_54326_53493, MGYG000316747_37_4685_3678, MGYG000316747_2_103579_106161, MGYG000316747_15_3188_4504, MGYG000316747_15_5548_7095, MGYG000316747_31_17559_18191, MGYG000316747_14_27162_24811, MGYG000316747_6_27272_26133

Subsystem: heterolactic fermentation